Metabolic pathways - Bifidobacterium animalis RH (part 1 of 4)
KEGG pathway banm01100
Organism: Bifidobacterium animalis RH (Prokaryotes > Bacteria > Actinomycetota > Bifidobacterium)
Projected from a reference pathway through KEGG orthologs, so not all of it need apply to this organism.
Class: Pathway map

Fatty acid biosynthesis, elongation (module M00083, complete in this genome)
Step 1: Acetyl-[acyl-carrier protein] + Malonyl-[acyl-carrier protein] <=> Acetoacetyl-[acp]. Acetyl-[acyl-carrier protein] + Malonyl-[acyl-carrier protein] <=> Acetoacetyl-[acp] + CO2 + Acyl-carrier protein (R04355, EC 2.3.1.-). Catalysed by fatty acid synthase, bacteria type: EN10_01610.
Step 2: Acetoacetyl-[acp] <=> (3R)-3-Hydroxybutanoyl-[acyl-carrier protein]. (3R)-3-Hydroxybutanoyl-[acyl-carrier protein] + NADP+ <=> Acetoacetyl-[acp] + NADPH + H+ (R04533, EC 2.3.1.-). Catalysed by fatty acid synthase, bacteria type: EN10_01610.
Step 3: (3R)-3-Hydroxybutanoyl-[acyl-carrier protein] <=> But-2-enoyl-[acyl-carrier protein]. (3R)-3-Hydroxybutanoyl-[acyl-carrier protein] <=> But-2-enoyl-[acyl-carrier protein] + H2O (R04428, EC 2.3.1.-). Catalysed by fatty acid synthase, bacteria type: EN10_01610.
Step 4: But-2-enoyl-[acyl-carrier protein] <=> Butyryl-[acp]. Butyryl-[acp] + NAD+ <=> But-2-enoyl-[acyl-carrier protein] + NADH + H+ (R04429, EC 2.3.1.-). Catalysed by fatty acid synthase, bacteria type: EN10_01610.
Step 5: Butyryl-[acp] + Malonyl-[acyl-carrier protein] <=> 3-Oxohexanoyl-[acp]. Butyryl-[acp] + Malonyl-[acyl-carrier protein] <=> 3-Oxohexanoyl-[acp] + CO2 + Acyl-carrier protein (R04952, EC 2.3.1.-). Catalysed by fatty acid synthase, bacteria type: EN10_01610.
Step 6: 3-Oxohexanoyl-[acp] <=> (3R)-3-Hydroxyhexanoyl-[acyl-carrier protein]. (3R)-3-Hydroxyhexanoyl-[acyl-carrier protein] + NADP+ <=> 3-Oxohexanoyl-[acp] + NADPH + H+ (R04953, EC 2.3.1.-). Catalysed by fatty acid synthase, bacteria type: EN10_01610.
Step 7: (3R)-3-Hydroxyhexanoyl-[acyl-carrier protein] <=> trans-Hex-2-enoyl-[acp]. (3R)-3-Hydroxyhexanoyl-[acyl-carrier protein] <=> trans-Hex-2-enoyl-[acp] + H2O (R04954, EC 2.3.1.-). Catalysed by fatty acid synthase, bacteria type: EN10_01610.
Step 8: trans-Hex-2-enoyl-[acp] <=> Hexanoyl-[acp]. Hexanoyl-[acp] + NAD+ <=> trans-Hex-2-enoyl-[acp] + NADH + H+ (R04955, EC 2.3.1.-). Catalysed by fatty acid synthase, bacteria type: EN10_01610.
Step 9: Hexanoyl-[acp] + Malonyl-[acyl-carrier protein] <=> 3-Oxooctanoyl-[acp]. Hexanoyl-[acp] + Malonyl-[acyl-carrier protein] <=> 3-Oxooctanoyl-[acp] + CO2 + Acyl-carrier protein (R04957, EC 2.3.1.-). Catalysed by fatty acid synthase, bacteria type: EN10_01610.
Step 10: 3-Oxooctanoyl-[acp] <=> (3R)-3-Hydroxyoctanoyl-[acyl-carrier protein]. (3R)-3-Hydroxyoctanoyl-[acyl-carrier protein] + NADP+ <=> 3-Oxooctanoyl-[acp] + NADPH + H+ (R04536, EC 2.3.1.-). Catalysed by fatty acid synthase, bacteria type: EN10_01610.
Step 11: (3R)-3-Hydroxyoctanoyl-[acyl-carrier protein] <=> trans-Oct-2-enoyl-[acp]. (3R)-3-Hydroxyoctanoyl-[acyl-carrier protein] <=> trans-Oct-2-enoyl-[acp] + H2O (R04537, EC 2.3.1.-). Catalysed by fatty acid synthase, bacteria type: EN10_01610.
Step 12: trans-Oct-2-enoyl-[acp] <=> Octanoyl-[acp]. Octanoyl-[acp] + NAD+ <=> trans-Oct-2-enoyl-[acp] + NADH + H+ (R04958, EC 2.3.1.-). Catalysed by fatty acid synthase, bacteria type: EN10_01610.
Step 13: Octanoyl-[acp] + Malonyl-[acyl-carrier protein] <=> 3-Oxodecanoyl-[acp]. Octanoyl-[acp] + Malonyl-[acyl-carrier protein] <=> 3-Oxodecanoyl-[acp] + CO2 + Acyl-carrier protein (R04960, EC 2.3.1.-). Catalysed by fatty acid synthase, bacteria type: EN10_01610.
Step 14: 3-Oxodecanoyl-[acp] <=> (3R)-3-Hydroxydecanoyl-[acyl-carrier protein]. (3R)-3-Hydroxydecanoyl-[acyl-carrier protein] + NADP+ <=> 3-Oxodecanoyl-[acp] + NADPH (R04534, EC 2.3.1.-). Catalysed by fatty acid synthase, bacteria type: EN10_01610.
Step 15: (3R)-3-Hydroxydecanoyl-[acyl-carrier protein] <=> trans-Dec-2-enoyl-[acp]. (3R)-3-Hydroxydecanoyl-[acyl-carrier protein] <=> trans-Dec-2-enoyl-[acp] + H2O (R04535, EC 2.3.1.-). Catalysed by fatty acid synthase, bacteria type: EN10_01610.
Step 16: trans-Dec-2-enoyl-[acp] <=> Decanoyl-[acp]. Decanoyl-[acp] + NAD+ <=> trans-Dec-2-enoyl-[acp] + NADH + H+ (R04961, EC 2.3.1.-). Catalysed by fatty acid synthase, bacteria type: EN10_01610.
Step 17: Decanoyl-[acp] + Malonyl-[acyl-carrier protein] <=> 3-Oxododecanoyl-[acp]. Decanoyl-[acp] + Malonyl-[acyl-carrier protein] <=> 3-Oxododecanoyl-[acp] + CO2 + Acyl-carrier protein (R04963, EC 2.3.1.-). Catalysed by fatty acid synthase, bacteria type: EN10_01610.
Step 18: 3-Oxododecanoyl-[acp] <=> (3R)-3-Hydroxydodecanoyl-[acyl-carrier protein]. (3R)-3-Hydroxydodecanoyl-[acyl-carrier protein] + NADP+ <=> 3-Oxododecanoyl-[acp] + NADPH + H+ (R04964, EC 2.3.1.-). Catalysed by fatty acid synthase, bacteria type: EN10_01610.
Step 19: (3R)-3-Hydroxydodecanoyl-[acyl-carrier protein] <=> trans-Dodec-2-enoyl-[acp]. (3R)-3-Hydroxydodecanoyl-[acyl-carrier protein] <=> trans-Dodec-2-enoyl-[acp] + H2O (R04965, EC 2.3.1.-). Catalysed by fatty acid synthase, bacteria type: EN10_01610.
Step 20: trans-Dodec-2-enoyl-[acp] <=> Dodecanoyl-[acyl-carrier protein]. Dodecanoyl-[acyl-carrier protein] + NAD+ <=> trans-Dodec-2-enoyl-[acp] + NADH + H+ (R04724, EC 2.3.1.-). Catalysed by fatty acid synthase, bacteria type: EN10_01610.
Step 21: Dodecanoyl-[acyl-carrier protein] + Malonyl-[acyl-carrier protein] <=> 3-Oxotetradecanoyl-[acp]. Dodecanoyl-[acyl-carrier protein] + Malonyl-[acyl-carrier protein] <=> 3-Oxotetradecanoyl-[acp] + CO2 + Acyl-carrier protein (R04726, EC 2.3.1.-). Catalysed by fatty acid synthase, bacteria type: EN10_01610.
Step 22: 3-Oxotetradecanoyl-[acp] <=> (3R)-3-Hydroxytetradecanoyl-[acyl-carrier protein]. (3R)-3-Hydroxytetradecanoyl-[acyl-carrier protein] + NADP+ <=> 3-Oxotetradecanoyl-[acp] + NADPH + H+ (R04566, EC 2.3.1.-). Catalysed by fatty acid synthase, bacteria type: EN10_01610.
Step 23: (3R)-3-Hydroxytetradecanoyl-[acyl-carrier protein] <=> trans-Tetradec-2-enoyl-[acp]. (3R)-3-Hydroxytetradecanoyl-[acyl-carrier protein] <=> trans-Tetradec-2-enoyl-[acp] + H2O (R04568, EC 2.3.1.-). Catalysed by fatty acid synthase, bacteria type: EN10_01610.
Step 24: trans-Tetradec-2-enoyl-[acp] <=> Tetradecanoyl-[acp]. Tetradecanoyl-[acp] + NAD+ <=> trans-Tetradec-2-enoyl-[acp] + NADH + H+ (R04966, EC 2.3.1.-). Catalysed by fatty acid synthase, bacteria type: EN10_01610.
Step 25: Tetradecanoyl-[acp] + Malonyl-[acyl-carrier protein] <=> 3-Oxohexadecanoyl-[acp]. Tetradecanoyl-[acp] + Malonyl-[acyl-carrier protein] <=> 3-Oxohexadecanoyl-[acp] + CO2 + Acyl-carrier protein (R04968, EC 2.3.1.-). Catalysed by fatty acid synthase, bacteria type: EN10_01610.
Step 26: 3-Oxohexadecanoyl-[acp] <=> (3R)-3-Hydroxypalmitoyl-[acyl-carrier protein]. (3R)-3-Hydroxypalmitoyl-[acyl-carrier protein] + NADP+ <=> 3-Oxohexadecanoyl-[acp] + NADPH + H+ (R04543, EC 2.3.1.-). Catalysed by fatty acid synthase, bacteria type: EN10_01610.
Step 27: (3R)-3-Hydroxypalmitoyl-[acyl-carrier protein] <=> trans-Hexadec-2-enoyl-[acp]. (3R)-3-Hydroxypalmitoyl-[acyl-carrier protein] <=> trans-Hexadec-2-enoyl-[acp] + H2O (R04544, EC 2.3.1.-). Catalysed by fatty acid synthase, bacteria type: EN10_01610.
Step 28: trans-Hexadec-2-enoyl-[acp] <=> Hexadecanoyl-[acp]. Hexadecanoyl-[acp] + NAD+ <=> trans-Hexadec-2-enoyl-[acp] + NADH + H+ (R04969, EC 2.3.1.-). Catalysed by fatty acid synthase, bacteria type: EN10_01610.

Pentose phosphate pathway (Pentose phosphate cycle) (module M00004, complete in this genome)
Step 1: beta-D-Glucose 6-phosphate <=> D-Glucono-1,5-lactone 6-phosphate. beta-D-Glucose 6-phosphate + NADP+ <=> D-Glucono-1,5-lactone 6-phosphate + NADPH + H+ (R02736, EC 1.1.1.363, 1.1.1.49). Catalysed by glucose-6-phosphate 1-dehydrogenase: EN10_05260. Alternatively: beta-D-Glucose 6-phosphate + NAD+ <=> D-Glucono-1,5-lactone 6-phosphate + NADH + H+ (R10907, EC 1.1.1.363). Catalysed by glucose-6-phosphate 1-dehydrogenase: EN10_05260.
Step 2: D-Glucono-1,5-lactone 6-phosphate <=> 6-Phospho-D-gluconate. D-Glucono-1,5-lactone 6-phosphate + H2O <=> 6-Phospho-D-gluconate (R02035, EC 3.1.1.31). Catalysed by 6-phosphogluconolactonase: EN10_05270.
Step 3: 6-Phospho-D-gluconate <=> D-Ribulose 5-phosphate. 6-Phospho-D-gluconate + NADP+ <=> D-Ribulose 5-phosphate + CO2 + NADPH + H+ (R01528, EC 1.1.1.44). Catalysed by 6-phosphogluconate dehydrogenase: EN10_05275. Alternatively: 6-Phospho-D-gluconate + NAD+ <=> D-Ribulose 5-phosphate + CO2 + NADH + H+ (R10221, EC 1.1.1.343). Catalysed by 6-phosphogluconate dehydrogenase: EN10_05275.
Step 4: D-Ribulose 5-phosphate <=> D-Xylulose 5-phosphate (R01529, EC 5.1.3.1). Catalysed by ribulose-phosphate 3-epimerase: EN10_04015.
Step 5: From the product of step 3: D-Ribulose 5-phosphate <=> D-Ribose 5-phosphate. D-Ribose 5-phosphate <=> D-Ribulose 5-phosphate (R01056, EC 5.3.1.6). Catalysed by ribose 5-phosphate isomerase A: EN10_02135.
Step 6: D-Ribose 5-phosphate + D-Xylulose 5-phosphate <=> Sedoheptulose 7-phosphate + D-Glyceraldehyde 3-phosphate. Sedoheptulose 7-phosphate + D-Glyceraldehyde 3-phosphate <=> D-Ribose 5-phosphate + D-Xylulose 5-phosphate (R01641, EC 2.2.1.1). Catalysed by transketolase: EN10_04270.
Step 7: Sedoheptulose 7-phosphate + D-Glyceraldehyde 3-phosphate <=> D-Erythrose 4-phosphate + D-Fructose 6-phosphate (R08575, EC 2.2.1.2). Catalysed by transaldolase: EN10_04275.
Step 8: D-Erythrose 4-phosphate + D-Xylulose 5-phosphate <=> D-Fructose 6-phosphate + D-Glyceraldehyde 3-phosphate. D-Fructose 6-phosphate + D-Glyceraldehyde 3-phosphate <=> D-Erythrose 4-phosphate + D-Xylulose 5-phosphate (R01067, EC 2.2.1.1). Catalysed by transketolase: EN10_04270.
Step 9: D-Fructose 6-phosphate <=> alpha-D-Glucose 6-phosphate. alpha-D-Glucose 6-phosphate <=> D-Fructose 6-phosphate (R13199, EC 5.3.1.9). Catalysed by glucose-6-phosphate isomerase: EN10_01490.
Step 10: alpha-D-Glucose 6-phosphate <=> beta-D-Glucose 6-phosphate (R02739, EC 5.3.1.9). Catalysed by glucose-6-phosphate isomerase: EN10_01490.

Valine/isoleucine biosynthesis, pyruvate => valine / 2-oxobutanoate => isoleucine (module M00019, complete in this genome)
Step 1: Pyruvate <=> (S)-2-Acetolactate. (S)-2-Acetolactate + CO2 <=> 2 Pyruvate (R00226, EC 2.2.1.6). Catalysed by acetolactate synthase I/II/III large subunit: EN10_01405; acetolactate synthase I/III small subunit: EN10_01400.
Step 2: (S)-2-Acetolactate <=> 3-Hydroxy-3-methyl-2-oxobutanoic acid (R05071, EC 1.1.1.86). Catalysed by ketol-acid reductoisomerase: EN10_00760.
Step 3: 3-Hydroxy-3-methyl-2-oxobutanoic acid => (R)-2,3-Dihydroxy-3-methylbutanoate. (R)-2,3-Dihydroxy-3-methylbutanoate + NADP+ <=> 3-Hydroxy-3-methyl-2-oxobutanoic acid + NADPH + H+ (R04440, EC 1.1.1.86). Catalysed by ketol-acid reductoisomerase: EN10_00760.
Alternative to steps 2-3: (S)-2-Acetolactate => (R)-2,3-Dihydroxy-3-methylbutanoate. (R)-2,3-Dihydroxy-3-methylbutanoate + NADP+ <=> (S)-2-Acetolactate + NADPH + H+ (R04439, EC 1.1.1.86). Catalysed by ketol-acid reductoisomerase: EN10_00760.
Step 4: (R)-2,3-Dihydroxy-3-methylbutanoate <=> 3-Methyl-2-oxobutanoic acid. (R)-2,3-Dihydroxy-3-methylbutanoate <=> 3-Methyl-2-oxobutanoic acid + H2O (R04441, EC 4.2.1.9). Catalysed by dihydroxy-acid dehydratase: EN10_03205.
Step 5: 3-Methyl-2-oxobutanoic acid <=> L-Valine. L-Valine + 2-Oxoglutarate <=> 3-Methyl-2-oxobutanoic acid + L-Glutamate (R01214, EC 2.6.1.42). Catalysed by branched-chain amino acid aminotransferase: EN10_04550.
Step 6: New starting compound: 2-Oxobutanoate <=> (S)-2-Aceto-2-hydroxybutanoate. Pyruvate + 2-Oxobutanoate <=> (S)-2-Aceto-2-hydroxybutanoate + CO2 (R08648, EC 2.2.1.6). Catalysed by acetolactate synthase I/II/III large subunit: EN10_01405; acetolactate synthase I/III small subunit: EN10_01400.
Step 7: (S)-2-Aceto-2-hydroxybutanoate <=> (R)-3-Hydroxy-3-methyl-2-oxopentanoate (R05069, EC 1.1.1.86). Catalysed by ketol-acid reductoisomerase: EN10_00760.
Step 8: (R)-3-Hydroxy-3-methyl-2-oxopentanoate => (R)-2,3-Dihydroxy-3-methylpentanoate. (R)-2,3-Dihydroxy-3-methylpentanoate + NADP+ <=> (R)-3-Hydroxy-3-methyl-2-oxopentanoate + NADPH + H+ (R05068, EC 1.1.1.86). Catalysed by ketol-acid reductoisomerase: EN10_00760.
Step 9: (R)-2,3-Dihydroxy-3-methylpentanoate <=> (S)-3-Methyl-2-oxopentanoic acid. (R)-2,3-Dihydroxy-3-methylpentanoate <=> (S)-3-Methyl-2-oxopentanoic acid + H2O (R05070, EC 4.2.1.9). Catalysed by dihydroxy-acid dehydratase: EN10_03205.
Step 10: (S)-3-Methyl-2-oxopentanoic acid <=> L-Isoleucine. L-Isoleucine + 2-Oxoglutarate <=> (S)-3-Methyl-2-oxopentanoic acid + L-Glutamate (R02199, EC 2.6.1.42). Catalysed by branched-chain amino acid aminotransferase: EN10_04550.

De novo purine biosynthesis, PRPP + glutamine => IMP (module M00048, complete in this genome)
Step 1: 5-Phospho-alpha-D-ribose 1-diphosphate + L-Glutamine <=> 5-Phosphoribosylamine. 5-Phosphoribosylamine + Diphosphate + L-Glutamate <=> L-Glutamine + 5-Phospho-alpha-D-ribose 1-diphosphate + H2O (R01072, EC 2.4.2.14). Catalysed by amidophosphoribosyltransferase: EN10_03040.
Step 2: 5-Phosphoribosylamine <=> 5'-Phosphoribosylglycinamide. ATP + 5-Phosphoribosylamine + Glycine <=> ADP + Orthophosphate + 5'-Phosphoribosylglycinamide (R04144, EC 6.3.4.13). Catalysed by phosphoribosylamine---glycine ligase: EN10_03030.
Step 3: 5'-Phosphoribosylglycinamide <=> 5'-Phosphoribosyl-N-formylglycinamide. Formate + ATP + 5'-Phosphoribosylglycinamide <=> ADP + Orthophosphate + 5'-Phosphoribosyl-N-formylglycinamide (R06974, EC 6.3.1.21). Catalysed by phosphoribosylglycinamide formyltransferase 2: EN10_03120.
Step 4: 5'-Phosphoribosyl-N-formylglycinamide <=> 2-(Formamido)-N1-(5'-phosphoribosyl)acetamidine. ATP + 5'-Phosphoribosyl-N-formylglycinamide + L-Glutamine + H2O <=> ADP + Orthophosphate + 2-(Formamido)-N1-(5'-phosphoribosyl)acetamidine + L-Glutamate (R04463, EC 6.3.5.3). Catalysed by phosphoribosylformylglycinamidine synthase: EN10_03110.
Step 5: 2-(Formamido)-N1-(5'-phosphoribosyl)acetamidine <=> Aminoimidazole ribotide. ATP + 2-(Formamido)-N1-(5'-phosphoribosyl)acetamidine <=> ADP + Orthophosphate + Aminoimidazole ribotide (R04208, EC 6.3.3.1). Catalysed by phosphoribosylformylglycinamidine cyclo-ligase: EN10_03035.
Step 6: Aminoimidazole ribotide <=> 5-Carboxyamino-1-(5-phospho-D-ribosyl)imidazole. ATP + Aminoimidazole ribotide + HCO3- <=> ADP + Orthophosphate + 5-Carboxyamino-1-(5-phospho-D-ribosyl)imidazole (R07404, EC 6.3.4.18). Catalysed by 5-(carboxyamino)imidazole ribonucleotide synthase: EN10_03010.
Step 7: 5-Carboxyamino-1-(5-phospho-D-ribosyl)imidazole <=> 1-(5-Phospho-D-ribosyl)-5-amino-4-imidazolecarboxylate (R07405, EC 5.4.99.18). Catalysed by 5-(carboxyamino)imidazole ribonucleotide mutase: EN10_03005.
Step 8: 1-(5-Phospho-D-ribosyl)-5-amino-4-imidazolecarboxylate <=> 1-(5'-Phosphoribosyl)-5-amino-4-(N-succinocarboxamide)-imidazole. ATP + 1-(5-Phospho-D-ribosyl)-5-amino-4-imidazolecarboxylate + L-Aspartate <=> ADP + Orthophosphate + 1-(5'-Phosphoribosyl)-5-amino-4-(N-succinocarboxamide)-imidazole (R04591, EC 6.3.2.6). Catalysed by phosphoribosylaminoimidazole-succinocarboxamide synthase: EN10_03115.
Step 9: 1-(5'-Phosphoribosyl)-5-amino-4-(N-succinocarboxamide)-imidazole <=> 1-(5'-Phosphoribosyl)-5-amino-4-imidazolecarboxamide. 1-(5'-Phosphoribosyl)-5-amino-4-(N-succinocarboxamide)-imidazole <=> Fumarate + 1-(5'-Phosphoribosyl)-5-amino-4-imidazolecarboxamide (R04559, EC 4.3.2.2). Catalysed by adenylosuccinate lyase: EN10_03280.
Step 10: 1-(5'-Phosphoribosyl)-5-amino-4-imidazolecarboxamide <=> 1-(5'-Phosphoribosyl)-5-formamido-4-imidazolecarboxamide. 10-Formyltetrahydrofolate + 1-(5'-Phosphoribosyl)-5-amino-4-imidazolecarboxamide <=> Tetrahydrofolate + 1-(5'-Phosphoribosyl)-5-formamido-4-imidazolecarboxamide (R04560, EC 2.1.2.3). Catalysed by phosphoribosylaminoimidazolecarboxamide formyltransferase / IMP cyclohydrolase: purH (EN10_04125).
Step 11: 1-(5'-Phosphoribosyl)-5-formamido-4-imidazolecarboxamide <=> IMP. IMP + H2O <=> 1-(5'-Phosphoribosyl)-5-formamido-4-imidazolecarboxamide (R01127, EC 3.5.4.10). Catalysed by phosphoribosylaminoimidazolecarboxamide formyltransferase / IMP cyclohydrolase: purH.

Lysine biosynthesis, succinyl-DAP pathway, aspartate => lysine (module M00016, complete in this genome)
Step 1: L-Aspartate <=> 4-Phospho-L-aspartate. ATP + L-Aspartate <=> ADP + 4-Phospho-L-aspartate (R00480, EC 2.7.2.4). Catalysed by aspartate kinase: EN10_01090.
Step 2: 4-Phospho-L-aspartate <=> L-Aspartate 4-semialdehyde. L-Aspartate 4-semialdehyde + Orthophosphate + NADP+ <=> 4-Phospho-L-aspartate + NADPH + H+ (R02291, EC 1.2.1.11). Catalysed by aspartate-semialdehyde dehydrogenase: EN10_01100.
Step 3: L-Aspartate 4-semialdehyde <=> (2S,4S)-4-Hydroxy-2,3,4,5-tetrahydrodipicolinate. L-Aspartate 4-semialdehyde + Pyruvate <=> (2S,4S)-4-Hydroxy-2,3,4,5-tetrahydrodipicolinate + H2O (R10147, EC 4.3.3.7). Catalysed by 4-hydroxy-tetrahydrodipicolinate synthase: EN10_06730.
Step 4: (2S,4S)-4-Hydroxy-2,3,4,5-tetrahydrodipicolinate <=> 2,3,4,5-Tetrahydrodipicolinate. 2,3,4,5-Tetrahydrodipicolinate + NAD+ + H2O <=> (2S,4S)-4-Hydroxy-2,3,4,5-tetrahydrodipicolinate + NADH + H+ (R04198, EC 1.17.1.8). Catalysed by 4-hydroxy-tetrahydrodipicolinate reductase: EN10_06735. Alternatively: 2,3,4,5-Tetrahydrodipicolinate + NADP+ + H2O <=> (2S,4S)-4-Hydroxy-2,3,4,5-tetrahydrodipicolinate + NADPH + H+ (R04199, EC 1.17.1.8). Catalysed by 4-hydroxy-tetrahydrodipicolinate reductase: EN10_06735.
Step 5: 2,3,4,5-Tetrahydrodipicolinate <=> N-Succinyl-2-L-amino-6-oxoheptanedioate. Succinyl-CoA + 2,3,4,5-Tetrahydrodipicolinate + H2O <=> CoA + N-Succinyl-2-L-amino-6-oxoheptanedioate (R04365, EC 2.3.1.117). Catalysed by 2,3,4,5-tetrahydropyridine-2,6-dicarboxylate N-succinyltransferase: EN10_02750.
Step 6: N-Succinyl-2-L-amino-6-oxoheptanedioate <=> N-Succinyl-LL-2,6-diaminoheptanedioate. N-Succinyl-LL-2,6-diaminoheptanedioate + 2-Oxoglutarate <=> N-Succinyl-2-L-amino-6-oxoheptanedioate + L-Glutamate (R04475, EC 2.6.1.17). Catalysed by acetylornithine/N-succinyldiaminopimelate aminotransferase: EN10_03665.
Step 7: N-Succinyl-LL-2,6-diaminoheptanedioate <=> LL-2,6-Diaminoheptanedioate. N-Succinyl-LL-2,6-diaminoheptanedioate + H2O <=> Succinate + LL-2,6-Diaminoheptanedioate (R02734, EC 3.5.1.18). Catalysed by succinyl-diaminopimelate desuccinylase: EN10_01525.
Step 8: LL-2,6-Diaminoheptanedioate <=> meso-2,6-Diaminoheptanedioate (R02735, EC 5.1.1.7). Catalysed by diaminopimelate epimerase: EN10_06405.
Step 9: meso-2,6-Diaminoheptanedioate <=> L-Lysine. meso-2,6-Diaminoheptanedioate <=> L-Lysine + CO2 (R00451, EC 4.1.1.20). Catalysed by diaminopimelate decarboxylase: EN10_07165.

Methionine biosynthesis, aspartate => homoserine => methionine (module M00017, complete in this genome)
Step 1: L-Aspartate <=> 4-Phospho-L-aspartate. Reaction R00480 (EN10_01090), as in step 1 of module M00016.
Step 2: 4-Phospho-L-aspartate <=> L-Aspartate 4-semialdehyde. Reaction R02291 (EN10_01100), as in step 2 of module M00016.
Step 3: L-Aspartate 4-semialdehyde <=> L-Homoserine. L-Homoserine + NAD+ <=> L-Aspartate 4-semialdehyde + NADH + H+ (R01773, EC 1.1.1.3). Catalysed by homoserine dehydrogenase: EN10_07160. Alternatively: L-Homoserine + NADP+ <=> L-Aspartate 4-semialdehyde + NADPH + H+ (R01775, EC 1.1.1.3). Catalysed by homoserine dehydrogenase: EN10_07160.
Step 4: L-Homoserine <=> O-Succinyl-L-homoserine. Succinyl-CoA + L-Homoserine <=> CoA + O-Succinyl-L-homoserine (R01777, EC 2.3.1.46). Catalysed by homoserine O-succinyltransferase/O-acetyltransferase: EN10_07265.
Step 5: O-Succinyl-L-homoserine <=> L-Cystathionine. O-Succinyl-L-homoserine + L-Cysteine <=> L-Cystathionine + Succinate (R03260, EC 2.5.1.48). Catalysed by cystathionine gamma-synthase: EN10_02865.
Step 6: From the product of step 3: L-Homoserine <=> O-Phospho-L-homoserine. ATP + L-Homoserine <=> ADP + O-Phospho-L-homoserine (R01771, EC 2.7.1.39). Catalysed by homoserine kinase: EN10_07155.
Step 7: O-Phospho-L-homoserine <=> L-Cystathionine. Reaction R13363. No gene is listed for this step.
Step 8: L-Cystathionine <=> L-Homocysteine. L-Cystathionine + H2O <=> L-Homocysteine + Ammonia + Pyruvate (R01286, EC 4.4.1.13). Catalysed by cysteine-S-conjugate beta-lyase: EN10_02200; cysteine-S-conjugate beta-lyase: EN10_04825, EN10_05435.
Step 9: L-Homocysteine <=> L-Methionine. 5-Methyltetrahydropteroyltri-L-glutamate + L-Homocysteine <=> Tetrahydropteroyltri-L-glutamate + L-Methionine (R04405, EC 2.1.1.14). Catalysed by 5-methyltetrahydropteroyltriglutamate--homocysteine methyltransferase: EN10_04485.

De novo pyrimidine biosynthesis, glutamine (+ PRPP) => UMP (module M00051, complete in this genome)
Step 1: L-Glutamine <=> Carbamoyl phosphate. 2 ATP + L-Glutamine + HCO3- + H2O <=> 2 ADP + Orthophosphate + L-Glutamate + Carbamoyl phosphate (R00575, EC 6.3.5.5). Catalysed by carbamoyl-phosphate synthase large subunit: carB (EN10_03190); carbamoyl-phosphate synthase small subunit: EN10_03185.
Step 2: Carbamoyl phosphate <=> N-Carbamoyl-L-aspartate. Carbamoyl phosphate + L-Aspartate <=> Orthophosphate + N-Carbamoyl-L-aspartate (R01397, EC 2.1.3.2). Catalysed by aspartate carbamoyltransferase catalytic subunit: EN10_04465; aspartate carbamoyltransferase regulatory subunit: EN10_04460.
Step 3: N-Carbamoyl-L-aspartate <=> (S)-Dihydroorotate. (S)-Dihydroorotate + H2O <=> N-Carbamoyl-L-aspartate (R01993, EC 3.5.2.3). Catalysed by dihydroorotase: EN10_04455.
Step 4: (S)-Dihydroorotate <=> Orotate. (S)-Dihydroorotate + Quinone <=> Orotate + Hydroquinone (R01868, EC 1.3.5.2). Catalysed by dihydroorotate dehydrogenase: EN10_06860. Alternatively: (S)-Dihydroorotate + NAD+ <=> Orotate + H+ + NADH (R01869, EC 1.3.1.14). Catalysed by dihydroorotate dehydrogenase electron transfer subunit: EN10_04445; dihydroorotate dehydrogenase (NAD+) catalytic subunit: EN10_04440.
Step 5: Orotate + 5-Phospho-alpha-D-ribose 1-diphosphate <=> Orotidine 5'-phosphate. Orotidine 5'-phosphate + Diphosphate <=> Orotate + 5-Phospho-alpha-D-ribose 1-diphosphate (R01870, EC 2.4.2.10). Catalysed by orotate phosphoribosyltransferase: EN10_04435, EN10_07475.
Step 6: Orotidine 5'-phosphate <=> UMP. Orotidine 5'-phosphate <=> UMP + CO2 (R00965, EC 4.1.1.23). Catalysed by orotidine-5'-phosphate decarboxylase: EN10_03195, EN10_04450.

Citrate cycle, first carbon oxidation, oxaloacetate => 2-oxoglutarate (module M00010, complete in this genome)
Step 1: Oxaloacetate + Acetyl-CoA <=> Citrate. Citrate + CoA <=> Acetyl-CoA + H2O + Oxaloacetate (R00351, EC 2.3.3.1). Catalysed by citrate synthase: EN10_02740.
Step 2: Citrate <=> Isocitrate. Citrate <=> cis-Aconitate + H2O (R01325, EC 4.2.1.3). Catalysed by aconitate hydratase A / 2-methylisocitrate dehydratase: acnA (EN10_05750). Then: Isocitrate <=> cis-Aconitate + H2O (R01900, EC 4.2.1.3). Catalysed by aconitate hydratase A / 2-methylisocitrate dehydratase: acnA. Alternatively: Citrate <=> Isocitrate (R01324, EC 4.2.1.3). Catalysed by aconitate hydratase A / 2-methylisocitrate dehydratase: acnA.
Step 3: Isocitrate <=> 2-Oxoglutarate. Isocitrate + NADP+ <=> Oxalosuccinate + NADPH + H+ (R01899, EC 1.1.1.42). Catalysed by isocitrate dehydrogenase: EN10_03900. Then: Oxalosuccinate <=> 2-Oxoglutarate + CO2 (R00268, EC 1.1.1.42). Catalysed by isocitrate dehydrogenase: EN10_03900. Alternatively: Isocitrate + NADP+ <=> 2-Oxoglutarate + CO2 + NADPH + H+ (R00267, EC 1.1.1.42). Catalysed by isocitrate dehydrogenase: EN10_03900.

UDP-MurNAc biosynthesis, Fru-6P => UDP-MurNAc (module M00995, complete in this genome)
Step 1: D-Fructose 6-phosphate <=> D-Glucosamine 6-phosphate. L-Glutamine + D-Fructose 6-phosphate <=> L-Glutamate + D-Glucosamine 6-phosphate (R00768, EC 2.6.1.16). Catalysed by glutamine---fructose-6-phosphate transaminase (isomerizing): EN10_02820.
Step 2: D-Glucosamine 6-phosphate <=> alpha-D-Glucosamine 1-phosphate. alpha-D-Glucosamine 1-phosphate <=> D-Glucosamine 6-phosphate (R02060, EC 5.4.2.10). Catalysed by phosphoglucosamine mutase: EN10_06715.
Step 3: alpha-D-Glucosamine 1-phosphate <=> N-Acetyl-alpha-D-glucosamine 1-phosphate. Acetyl-CoA + alpha-D-Glucosamine 1-phosphate <=> CoA + N-Acetyl-alpha-D-glucosamine 1-phosphate (R05332, EC 2.3.1.157). Catalysed by bifunctional UDP-N-acetylglucosamine pyrophosphorylase / glucosamine-1-phosphate N-acetyltransferase: glmU (EN10_03775).
Step 4: N-Acetyl-alpha-D-glucosamine 1-phosphate <=> UDP-N-acetyl-alpha-D-glucosamine. UTP + N-Acetyl-alpha-D-glucosamine 1-phosphate <=> Diphosphate + UDP-N-acetyl-alpha-D-glucosamine (R00416, EC 2.7.7.23). Catalysed by bifunctional UDP-N-acetylglucosamine pyrophosphorylase / glucosamine-1-phosphate N-acetyltransferase: glmU.
Step 5: UDP-N-acetyl-alpha-D-glucosamine <=> UDP-N-acetyl-3-(1-carboxyvinyl)-D-glucosamine. Phosphoenolpyruvate + UDP-N-acetyl-alpha-D-glucosamine <=> UDP-N-acetyl-3-(1-carboxyvinyl)-D-glucosamine + Orthophosphate (R00660, EC 2.5.1.7). Catalysed by UDP-N-acetylglucosamine 1-carboxyvinyltransferase: EN10_01250.
Step 6: UDP-N-acetyl-3-(1-carboxyvinyl)-D-glucosamine <=> UDP-N-acetylmuramate. UDP-N-acetylmuramate + NAD+ <=> UDP-N-acetyl-3-(1-carboxyvinyl)-D-glucosamine + NADH + H+ (R03191, EC 1.3.1.98). Catalysed by UDP-N-acetylmuramate dehydrogenase: EN10_01845. Alternatively: UDP-N-acetylmuramate + NADP+ <=> UDP-N-acetyl-3-(1-carboxyvinyl)-D-glucosamine + NADPH + H+ (R03192, EC 1.3.1.98). Catalysed by UDP-N-acetylmuramate dehydrogenase: EN10_01845.

Glycolysis, core module involving three-carbon compounds (module M00002, complete in this genome)
Step 1: Glycerone phosphate <=> D-Glyceraldehyde 3-phosphate. D-Glyceraldehyde 3-phosphate <=> Glycerone phosphate (R01015, EC 5.3.1.1). Catalysed by triosephosphate isomerase (TIM): EN10_04310.
Step 2: D-Glyceraldehyde 3-phosphate <=> 3-Phospho-D-glyceroyl phosphate. D-Glyceraldehyde 3-phosphate + Orthophosphate + NAD+ <=> 3-Phospho-D-glyceroyl phosphate + NADH + H+ (R01061, EC 1.2.1.12). Catalysed by glyceraldehyde 3-phosphate dehydrogenase (phosphorylating): EN10_05890.
Step 3: 3-Phospho-D-glyceroyl phosphate <=> 3-Phospho-D-glycerate. ATP + 3-Phospho-D-glycerate <=> ADP + 3-Phospho-D-glyceroyl phosphate (R01512, EC 2.7.2.3). Catalysed by phosphoglycerate kinase: pgk (EN10_04315).
Step 4: 3-Phospho-D-glycerate <=> 2-Phospho-D-glycerate. 2-Phospho-D-glycerate <=> 3-Phospho-D-glycerate (R01518, EC 5.4.2.11). Catalysed by 2,3-bisphosphoglycerate-dependent phosphoglycerate mutase: EN10_02265, EN10_03815.
Step 5: 2-Phospho-D-glycerate <=> Phosphoenolpyruvate. 2-Phospho-D-glycerate <=> Phosphoenolpyruvate + H2O (R00658, EC 4.2.1.11). Catalysed by enolase 1/2/3: eno (EN10_05155).
Step 6: Phosphoenolpyruvate <=> Pyruvate. ATP + Pyruvate <=> ADP + Phosphoenolpyruvate (R00200, EC 2.7.1.40). Catalysed by pyruvate kinase: EN10_04990.

Ornithine biosynthesis, glutamate => ornithine (module M00028, complete in this genome)
Step 1: L-Glutamate <=> N-Acetyl-L-glutamate. Acetyl-CoA + L-Glutamate <=> CoA + N-Acetyl-L-glutamate (R00259, EC 2.3.1.1). Catalysed by glutamate N-acetyltransferase / amino-acid N-acetyltransferase: EN10_03655; N-acetylglutamate synthase: EN10_04430.
Step 2: N-Acetyl-L-glutamate <=> N-Acetyl-L-glutamate 5-phosphate. ATP + N-Acetyl-L-glutamate <=> ADP + N-Acetyl-L-glutamate 5-phosphate (R02649, EC 2.7.2.8). Catalysed by acetylglutamate kinase: EN10_03660.
Step 3: N-Acetyl-L-glutamate 5-phosphate <=> N-Acetyl-L-glutamate 5-semialdehyde. N-Acetyl-L-glutamate 5-semialdehyde + Orthophosphate + NADP+ <=> N-Acetyl-L-glutamate 5-phosphate + NADPH + H+ (R03443, EC 1.2.1.38). Catalysed by N-acetyl-gamma-glutamyl-phosphate reductase: EN10_03650.
Step 4: N-Acetyl-L-glutamate 5-semialdehyde <=> N-Acetylornithine. N-Acetylornithine + 2-Oxoglutarate <=> N-Acetyl-L-glutamate 5-semialdehyde + L-Glutamate (R02283, EC 2.6.1.11). Catalysed by acetylornithine/N-succinyldiaminopimelate aminotransferase: EN10_03665.
Step 5: N-Acetylornithine <=> L-Ornithine. N-Acetylornithine + L-Glutamate <=> L-Ornithine + N-Acetyl-L-glutamate (R02282, EC 2.3.1.35). Catalysed by glutamate N-acetyltransferase / amino-acid N-acetyltransferase: EN10_03655.

Galactose degradation, Leloir pathway, galactose => alpha-D-glucose-1P (module M00632, complete in this genome)
Step 1: D-Galactose <=> alpha-D-Galactose (R10619, EC 5.1.3.3). Catalysed by aldose 1-epimerase: EN10_05905.
Step 2: alpha-D-Galactose <=> alpha-D-Galactose 1-phosphate. ATP + alpha-D-Galactose <=> ADP + alpha-D-Galactose 1-phosphate (R01092, EC 2.7.1.6). Catalysed by galactokinase: EN10_06840.
Step 3: alpha-D-Galactose 1-phosphate + UDP-glucose <=> UDP-alpha-D-galactose + D-Glucose 1-phosphate. UDP-glucose + alpha-D-Galactose 1-phosphate <=> D-Glucose 1-phosphate + UDP-alpha-D-galactose (R00955, EC 2.7.7.12). Catalysed by UDPglucose--hexose-1-phosphate uridylyltransferase: EN10_06845.
Step 4: UDP-alpha-D-galactose <=> UDP-glucose. UDP-glucose <=> UDP-alpha-D-galactose (R00291, EC 5.1.3.2). Catalysed by UDP-glucose 4-epimerase: EN10_02345.

Leucine biosynthesis, 2-oxoisovalerate => 2-oxoisocaproate (module M00432, complete in this genome)
Step 1: 3-Methyl-2-oxobutanoic acid + Acetyl-CoA <=> alpha-Isopropylmalate. alpha-Isopropylmalate + CoA <=> Acetyl-CoA + 3-Methyl-2-oxobutanoic acid + H2O (R01213, EC 2.3.3.13). Catalysed by 2-isopropylmalate synthase: EN10_01110.
Step 2: alpha-Isopropylmalate => (2R,3S)-3-Isopropylmalate. alpha-Isopropylmalate <=> 2-Isopropylmaleate + H2O (R03968, EC 4.2.1.33). Catalysed by 3-isopropylmalate/(R)-2-methylmalate dehydratase large subunit: EN10_01230; 3-isopropylmalate/(R)-2-methylmalate dehydratase small subunit: EN10_01235. Then: (2R,3S)-3-Isopropylmalate <=> 2-Isopropylmaleate + H2O (R04001, EC 4.2.1.33). Catalysed by 3-isopropylmalate/(R)-2-methylmalate dehydratase large subunit: EN10_01230; 3-isopropylmalate/(R)-2-methylmalate dehydratase small subunit: EN10_01235.
Step 3: (2R,3S)-3-Isopropylmalate <=> 4-Methyl-2-oxopentanoate. (2R,3S)-3-Isopropylmalate + NAD+ <=> (2S)-2-Isopropyl-3-oxosuccinate + NADH + H+ (R04426, EC 1.1.1.85). Catalysed by 3-isopropylmalate dehydrogenase: EN10_06895. Then: 4-Methyl-2-oxopentanoate + CO2 <=> (2S)-2-Isopropyl-3-oxosuccinate (R01652). Non-enzymatic.

dTDP-L-Rha biosynthesis, Glc-1P => dTDP-L-Rha (module M00793, complete in this genome)
Step 1: D-Glucose 1-phosphate <=> dTDP-glucose. dTTP + D-Glucose 1-phosphate <=> Diphosphate + dTDP-glucose (R02328, EC 2.7.7.24). Catalysed by glucose-1-phosphate thymidylyltransferase: EN10_06965.
Step 2: dTDP-glucose <=> dTDP-4-oxo-6-deoxy-D-glucose. dTDP-glucose <=> dTDP-4-oxo-6-deoxy-D-glucose + H2O (R06513, EC 4.2.1.46). Catalysed by dTDP-glucose 4,6-dehydratase: EN10_06975.
Step 3: dTDP-4-oxo-6-deoxy-D-glucose <=> dTDP-4-dehydro-beta-L-rhamnose (R06514, EC 5.1.3.13). Catalysed by dTDP-4-dehydrorhamnose 3,5-epimerase/reductase: EN10_06970.
Step 4: dTDP-4-dehydro-beta-L-rhamnose <=> dTDP-L-rhamnose. dTDP-L-rhamnose + NADP+ <=> dTDP-4-dehydro-beta-L-rhamnose + NADPH + H+ (R02777, EC 1.1.1.133). Catalysed by dTDP-4-dehydrorhamnose 3,5-epimerase/reductase: EN10_06970.
